Cardiolipin Biosynthesis CL(i-12:0/i-22:0/i-20:0/i-24:0) (SMP0054561, PW055469)

Organism: Homo sapiens
Category: Disease

Summary:
Cardiolipin (CL) is an important component of the inner mitochondrial membrane where it constitutes about 20% of the total lipid composition. It is essential for the optimal function of numerous enzymes that are involved in mitochondrial energy metabolism. (Wikipedia) Cardiolipin biosynthesis occurs mainly in the mitochondria, but there also exists an alternative synthesis route for CDP-diacylglycerol that takes place in the endoplasmic reticulum. This second route may supplement this pathway. All membrane-localized enzymes are coloured dark green in the image. First, dihydroxyacetone phosphate (or glycerone phosphate) from glycolysis is used by the cytosolic enzyme glycerol-3-phosphate dehydrogenase [NAD(+)] to synthesize sn-glycerol 3-phosphate. Second, the mitochondrial outer membrane enzyme glycerol-3-phosphate acyltransferase esterifies an acyl-group to the sn-1 position of sn-glycerol 3-phosphate to form 1-acyl-sn-glycerol 3-phosphate (lysophosphatidic acid or LPA). Third, the enzyme 1-acyl-sn-glycerol-3-phosphate acyltransferase converts LPA into phosphatidic acid (PA or 1,2-diacyl-sn-glycerol 3-phosphate) by esterifying an acyl-group to the sn-2 position of the glycerol backbone. PA is then transferred to the inner mitochondrial membrane to continue cardiolipin synthesis. Fourth, magnesium-dependent phosphatidate cytidylyltransferase catalyzes the conversion of PA into CDP-diacylglycerol. Fifth, CDP-diacylglycerol--glycerol-3-phosphate 3-phosphatidyltransferase synthesizes phosphatidylglycerophosphate (PGP). Sixth, phosphatidylglycerophosphatase and protein-tyrosine phosphatase dephosphorylates PGP to form phosphatidylglycerol (PG). Last, cardiolipin synthase catalyzes the synthesis of cardiolipin by transferring a phosphatidyl group from a second CDP-diacylglycerol to PG. It requires a divalent metal cation cofactor. Newly synthesized cardiolipins undergo remodeling, a process carried out by the enzyme tafazzin. A mutated tafazzin gene disrupts this post-synthetic remodeling and causes Barth syndrome (BTHS), an X-linked human disease (PMID: 16973164). BTHS patients seem to lack acyl specificity and consequently, many potential cardiolipin species can exist (PMID: 16226238).

Reactions and transport:
1. NADH + Dihydroxyacetone phosphate + Hydrogen Ion => NAD + Glycerol 3-phosphate; catalyst: Glycerol-3-phosphate dehydrogenase [NAD(+)], cytoplasmic (GPD1)
2. Isododecanoyl-CoA + Glycerol 3-phosphate => Coenzyme A + LPA(i-12:0/0:0); catalyst: Glycerol-3-phosphate acyltransferase 1, mitochondrial (GPAM)
3. LPA(i-12:0/0:0) + Isodocosanoyl-CoA => Coenzyme A + PA(i-12:0/i-22:0); catalyst: 1-acyl-sn-glycerol-3-phosphate acyltransferase epsilon (AGPAT5)
4. PA(i-12:0/i-22:0) + Cytidine triphosphate => CDP-DG(i-12:0/i-22:0) + Pyrophosphate; catalyst: Phosphatidate cytidylyltransferase 2 (CDS2); EC 2.7.7.41
5. CDP-DG(i-12:0/i-22:0) + Glycerol 3-phosphate => Cytidine monophosphate + PGP(i-12:0/i-22:0); catalyst: CDP-diacylglycerol--glycerol-3-phosphate 3-phosphatidyltransferase, mitochondrial (PGS1); EC 2.7.8.5
6. Water + PGP(i-12:0/i-22:0) => PG(i-12:0/i-22:0) + Phosphate; catalyst: Phosphatidylglycerophosphatase and protein-tyrosine phosphatase 1 (PTPMT1)
7. PG(i-12:0/i-22:0) + CDP-DG(i-20:0/i-24:0) => Cytidine monophosphate + CL(i-12:0/i-22:0/i-20:0/i-24:0); catalyst: Cardiolipin synthase (CRLS1)

Linked pathways:
Glycolysis via Dihydroxyacetone phosphate

Proteins:
Phosphatidate cytidylyltransferase 2 (CDS2, O95674); Cardiolipin synthase (CRLS1, Q9UJA2); CDP-diacylglycerol--glycerol-3-phosphate 3-phosphatidyltransferase, mitochondrial (PGS1, Q32NB8); Glycerol-3-phosphate acyltransferase 1, mitochondrial (GPAM, Q9HCL2); Glycerol-3-phosphate dehydrogenase [NAD(+)], cytoplasmic (GPD1, P21695); Phosphatidylglycerophosphatase and protein-tyrosine phosphatase 1 (PTPMT1, Q8WUK0); 1-acyl-sn-glycerol-3-phosphate acyltransferase epsilon (AGPAT5, Q9NUQ2)

Metabolites:
CDP-DG(i-12:0/i-22:0); CDP-DG(i-20:0/i-24:0); CL(i-12:0/i-22:0/i-20:0/i-24:0); Coenzyme A; Cytidine monophosphate; Cytidine triphosphate; Dihydroxyacetone phosphate; Glycerol 3-phosphate; Hydrogen Ion; Isodocosanoyl-CoA; Isododecanoyl-CoA; LPA(i-12:0/0:0); NAD; NADH; PA(i-12:0/i-22:0); PG(i-12:0/i-22:0); PGP(i-12:0/i-22:0); Phosphate; Pyrophosphate; Water

References:
PMID 16678169, PMID 21173190, PMID 22409430, PMID 18238778, PMID 16460752, PMID 24549054, PMID 7772607, PMID 14702039, PMID 17974005